Path2Models BMID000000140307: Vitamin B6 metabolism
Organism: Streptococcus pneumoniae (strain ATCC BAA-255 / R6)
8 reactions and 4 genes.
The model assigns no subsystems; reactions are grouped by the KEGG pathway of their KEGG reaction, so a group may be only a fragment of its pathway. Arrows are two-way because the pipeline did not curate directions.

reaction | equation | compartment | EC | gene rule | PMID
ATP:pyridoxal 5'-phosphotransferase | H(+) + pyridoxamine 5'-phosphate(1-) + ADP <-> ATP + pyridoxaminium(1+) | intracellular | 2.7.1.35 | spr1450 | -
pyridoxamine-5'-phosphate phosphohydrolase | H2O + pyridoxamine 5'-phosphate(1-) <-> pyridoxaminium(1+) + phosphate | intracellular | 3.1.3.74 | spr1450 | -
ATP:pyridoxine 5'-phosphotransferase | H(+) + pyridoxine 5'-phosphate(2-) + ADP <-> ATP + pyridoxine | intracellular | 2.7.1.-, 2.7.1.35 | spr1450 | -
pyridoxine-5'-phosphate phosphohydrolase | H2O + pyridoxine 5'-phosphate(2-) <-> pyridoxine + phosphate | intracellular | 3.1.3.74 | spr1450 | -
O-Phospho-4-hydroxy-L-threonine phospho-lyase (adding water) | H2O + 4-(phosphonooxy)-L-threonine <-> 4-hydroxy-L-threonine + phosphate | intracellular | 4.2.3.1 | spr1878 | -
Pyridoxal 5-phosphate synthase | H(+) + pyridoxal 5'-phosphate + 3 H2O + L-glutamate + phosphate <-> D-ribulose 5-phosphate(2-) + L-glutamine zwitterion + D-glyceraldehyde 3-phosphate | intracellular | 4.3.3.6 | spr1321 or spr1322 | -
ATP:pyridoxal 5'-phosphotransferase | H(+) + pyridoxal 5'-phosphate + ADP <-> ATP + pyridoxal | intracellular | 2.7.1.35 | spr1450 | -
pyridoxal-5'-phosphate phosphohydrolase | pyridoxal + phosphate <-> pyridoxal 5'-phosphate + H2O | intracellular | 3.1.3.74 | spr1450 | -